A KEGG organism pathway
Organism: Thermococcus gorgonarius (Prokaryotes > Archaea > Methanobacteriota > Thermococcus)
The steps and any description are KEGG's general ones. This genome's genes are matched to them by orthology.

## Reactions
  N-Acetylornithine => L-Ornithine. N-Acetylornithine + H2O <=> Acetate + L-Ornithine (R00669, EC 3.5.1.16). Catalysed by acetylornithine deacetylase: A3K92_01720.
  2-Oxoglutarate <=> L-Glutamate. L-Alanine + 2-Oxoglutarate <=> Pyruvate + L-Glutamate (R00258, EC 2.6.1.2). Catalysed by alanine-synthesizing transaminase: A3K92_05825.
  Links 2-Oxoglutarate + L-Phenylalanine and L-Glutamate + Phenylpyruvate. L-Phenylalanine + 2-Oxoglutarate <=> Phenylpyruvate + L-Glutamate (R00694, EC 2.6.1.1). Catalysed by aspartate aminotransferase: A3K92_02075.
  Links 2-Oxoglutarate + L-Tyrosine and L-Glutamate + 3-(4-Hydroxyphenyl)pyruvate. L-Tyrosine + 2-Oxoglutarate <=> 3-(4-Hydroxyphenyl)pyruvate + L-Glutamate (R00734, EC 2.6.1.1). Catalysed by aspartate aminotransferase: A3K92_02075.
  2-Oxoglutarate => Succinyl-CoA. 2 Reduced ferredoxin + Succinyl-CoA + CO2 + 2 H+ <=> 2 Oxidized ferredoxin + 2-Oxoglutarate + CoA (R01197, EC 1.2.7.11, 1.2.7.3). Catalysed by 2-oxoglutarate/2-oxoacid ferredoxin oxidoreductase subunit alpha: A3K92_02990, A3K92_03005; 2-oxoglutarate/2-oxoacid ferredoxin oxidoreductase subunit beta: A3K92_02995, A3K92_03010; 2-oxoglutarate ferredoxin oxidoreductase subunit delta: A3K92_02985; 2-oxoglutarate ferredoxin oxidoreductase subunit gamma: A3K92_03000, A3K92_03015.
  2-Oxoadipate <=> L-2-Aminoadipate. L-2-Aminoadipate + 2-Oxoglutarate <=> 2-Oxoadipate + L-Glutamate (R01939, EC 2.6.1.39). Catalysed by 2-aminoadipate transaminase: A3K92_03535.
  Pyruvate => Acetyl-CoA. 2 Reduced ferredoxin + Acetyl-CoA + CO2 + 2 H+ <=> 2 Oxidized ferredoxin + Pyruvate + CoA (R01196, EC 1.2.7.1, 1.2.7.11). Catalysed by pyruvate ferredoxin oxidoreductase alpha subunit: porA (A3K92_07980); pyruvate ferredoxin oxidoreductase beta subunit: A3K92_07985; pyruvate ferredoxin oxidoreductase delta subunit: porD (A3K92_07975); 2-oxoglutarate/2-oxoacid ferredoxin oxidoreductase subunit alpha: A3K92_02990, A3K92_03005; 2-oxoglutarate/2-oxoacid ferredoxin oxidoreductase subunit beta: A3K92_02995, A3K92_03010; 2-oxoisovalerate/pyruvate ferredoxin oxidoreductase gamma subunit: A3K92_07955.
  3-Methyl-2-oxobutanoic acid => 2-Methylpropanoyl-CoA. 3-Methyl-2-oxobutanoic acid + CoA + 2 Oxidized ferredoxin <=> 2-Methylpropanoyl-CoA + CO2 + 2 Reduced ferredoxin + H+ (R07160, EC 1.2.7.7). Catalysed by 2-oxoisovalerate ferredoxin oxidoreductase alpha subunit: porA (A3K92_07965); 2-oxoisovalerate ferredoxin oxidoreductase beta subunit: A3K92_07970; 2-oxoisovalerate ferredoxin oxidoreductase delta subunit: vorD (A3K92_07960); 2-oxoisovalerate/pyruvate ferredoxin oxidoreductase gamma subunit: A3K92_07955.
  2-Oxobutanoate => Propanoyl-CoA. 2 Oxidized ferredoxin + 2-Oxobutanoate + CoA <=> 2 Reduced ferredoxin + Propanoyl-CoA + CO2 + 2 H+ (R01199, EC 1.2.7.1). Catalysed by pyruvate ferredoxin oxidoreductase alpha subunit: porA; pyruvate ferredoxin oxidoreductase beta subunit: A3K92_07985; pyruvate ferredoxin oxidoreductase delta subunit: porD; 2-oxoisovalerate/pyruvate ferredoxin oxidoreductase gamma subunit: A3K92_07955.
  (S)-3-Methyl-2-oxopentanoic acid => (S)-2-Methylbutanoyl-CoA. (S)-3-Methyl-2-oxopentanoic acid + CoA + 2 Oxidized ferredoxin <=> (S)-2-Methylbutanoyl-CoA + CO2 + 2 Reduced ferredoxin + H+ (R08567, EC 1.2.7.7). Catalysed by 2-oxoisovalerate ferredoxin oxidoreductase alpha subunit: porA; 2-oxoisovalerate ferredoxin oxidoreductase beta subunit: A3K92_07970; 2-oxoisovalerate ferredoxin oxidoreductase delta subunit: vorD; 2-oxoisovalerate/pyruvate ferredoxin oxidoreductase gamma subunit: A3K92_07955.
  Oxaloacetate <=> L-Aspartate. L-Aspartate + 2-Oxoglutarate <=> Oxaloacetate + L-Glutamate (R00355, EC 2.6.1.1). Catalysed by aspartate aminotransferase: A3K92_02075.
  4-Methyl-2-oxopentanoate => 3-Methylbutanoyl-CoA. 4-Methyl-2-oxopentanoate + CoA + 2 Oxidized ferredoxin <=> 3-Methylbutanoyl-CoA + CO2 + 2 Reduced ferredoxin + H+ (R08566, EC 1.2.7.7). Catalysed by 2-oxoisovalerate ferredoxin oxidoreductase alpha subunit: porA; 2-oxoisovalerate ferredoxin oxidoreductase beta subunit: A3K92_07970; 2-oxoisovalerate ferredoxin oxidoreductase delta subunit: vorD; 2-oxoisovalerate/pyruvate ferredoxin oxidoreductase gamma subunit: A3K92_07955.
  L-Alanine <=> Pyruvate. L-Alanine + Glyoxylate <=> Pyruvate + Glycine (R00369, EC 2.6.1.-). Catalysed by 2-aminoadipate transaminase: A3K92_03535.

The pathway described above: 2-Oxocarboxylic acid metabolism - Thermococcus gorgonarius
KEGG pathway tgg01210
Class: Pathway map

2-Oxocarboxylic acids, also called 2-oxo acids and alpha-keto acids, are the most elementary set of metabolites that includes pyruvate (2-oxopropanoate), 2-oxobutanoate, oxaloacetate (2-oxosuccinate) and 2-oxoglutarate. This diagram illustrates the architecture of chain extension and modification reaction modules for 2-oxocarboxylic acids. The chain extension module RM001 is a tricarboxylic pathway where acetyl-CoA derived carbon is used to extend the chain length by one. The chain modification modules RM002 (including RM032) and RM033, together with a reductive amination step (RC00006 or RC00036), generate basic and branched-chain amino acids, respectively. The modification module RM030 is used in the biosynthesis of glucosinolates, a class of plant secondary metabolites, for conversion to oxime followed by addition of thio-glucose moiety. Furthermore, the chain extension from 2-oxoadipate to 2-oxosuberate is followed by coenzyme B biosynthesis in methonogenic archaea.

## Modules complete in this genome
  Pyruvate oxidation, pyruvate => acetyl-CoA (M00307)

## Related pathways
  Citrate cycle (TCA cycle); Arginine biosynthesis; Alanine, aspartate and glutamate metabolism; Glycine, serine and threonine metabolism; Cysteine and methionine metabolism; Lysine biosynthesis; Pyruvate metabolism; Propanoate metabolism; Methane metabolism
